One subsystem of GCF_009876385.1 (pascalaldo/bigg_models_data), a genome-scale metabolic model of an organism or community that the file does not name: 125 reactions and 176 genes (part 1 of 2).
The model file names no subsystems; reactions are grouped by the subsystem or pathway that their identifiers have in BiGG, VMH, KEGG or MetaCyc, so a group may be only a fragment of its pathway.

1. 2  hydroxymethyl phenol transport inout via proton symport
   2 Hydroxymethyl phenol [extracellular space] + H+ [extracellular space] <=> 2 Hydroxymethyl phenol [cytosol] + H+ [cytosol]
   MetaNetX MNXR94804

2. 2 Phosphoglycolate transport inout via proton symport
   2-Phosphoglycolate [extracellular space] + H+ [extracellular space] <=> 2-Phosphoglycolate [cytosol] + H+ [cytosol]
   MetaNetX MNXR94822

3. N-Acetyl-D-glucosamine transport via PEP:Pyr PTS
   N-Acetyl-D-glucosamine [extracellular space] + Phosphoenolpyruvate [cytosol] => N-Acetyl-D-glucosamine 6-phosphate [cytosol] + Pyruvate [cytosol]
   Genes: CLOINNGCF_009876385_12820 or (CLOINNGCF_009876385_08830 and CLOINNGCF_009876385_12480) or (CLOINNGCF_009876385_08830 and CLOINNGCF_009876385_11525 and CLOINNGCF_009876385_12480)
   MetaNetX MNXR95253

4. Galactose transport via PTS
   D-Galactose [extracellular space] + Phosphoenolpyruvate [cytosol] <=> D-Galactose 6-phosphate [cytosol] + Pyruvate [cytosol]
   Genes: CLOINNGCF_009876385_08830 and CLOINNGCF_009876385_12480

5. Lactose transport via PEP:Pyr PTS
   Lactose [extracellular space] + Phosphoenolpyruvate [cytosol] <=> Lactose-6-phosphate [cytosol] + Pyruvate [cytosol]
   MetaNetX MNXR101001

6. Dipeptide transport via ABC system ala-gln
   Ala-Gln [extracellular space] + ATP [cytosol] + H2O [cytosol] => ADP [cytosol] + Ala-Gln [cytosol] + H+ [cytosol] + Phosphate [cytosol]

7. Dipeptide transport via ABC system ala-gly
   L-alanylglycine [extracellular space] + ATP [cytosol] + H2O [cytosol] => ADP [cytosol] + L-alanylglycine [cytosol] + H+ [cytosol] + Phosphate [cytosol]

8. Dipeptide transport via ABC system ala-his
   Ala-His [extracellular space] + ATP [cytosol] + H2O [cytosol] => ADP [cytosol] + Ala-His [cytosol] + H+ [cytosol] + Phosphate [cytosol]

9. Dipeptide transport via ABC system ala-leu
   Ala-Leu [extracellular space] + ATP [cytosol] + H2O [cytosol] => ADP [cytosol] + Ala-Leu [cytosol] + H+ [cytosol] + Phosphate [cytosol]

10. Dipeptide transport via ABC system ala-thr
   Ala-L-Thr-L [extracellular space] + ATP [cytosol] + H2O [cytosol] => ADP [cytosol] + Ala-L-Thr-L [cytosol] + H+ [cytosol] + Phosphate [cytosol]

11. L-alanine transport via ABC system
   L-Alanine [extracellular space] + ATP [cytosol] + H2O [cytosol] => ADP [cytosol] + L-Alanine [cytosol] + H+ [cytosol] + Phosphate [cytosol]
   Genes: CLOINNGCF_009876385_03235 or CLOINNGCF_009876385_07435 or CLOINNGCF_009876385_10175 or CLOINNGCF_009876385_10180 or (CLOINNGCF_009876385_01985 and CLOINNGCF_009876385_01990 and CLOINNGCF_009876385_01995 and CLOINNGCF_009876385_02000 and CLOINNGCF_009876385_02005)
   MetaNetX MNXR95703

12. Arbutin transport via PEPPyr PTS
   Arbutin [extracellular space] + Phosphoenolpyruvate [cytosol] => Arbutin 6-phosphate [cytosol] + Pyruvate [cytosol]
   Genes: CLOINNGCF_009876385_02485 or (CLOINNGCF_009876385_08830 and CLOINNGCF_009876385_12480) or (CLOINNGCF_009876385_08830 and CLOINNGCF_009876385_12480 and CLOINNGCF_009876385_18130)
   Rhea 34943, 34944; MetaNetX MNXR95932

13. L-arabinose transport via ABC system, EC 3.6.3.17
   L-Arabinose [extracellular space] + ATP [cytosol] + H2O [cytosol] => ADP [cytosol] + L-Arabinose [cytosol] + H+ [cytosol] + Phosphate [cytosol]
   Genes: CLOINNGCF_009876385_21635 and CLOINNGCF_009876385_21640
   MetaNetX MNXR95935

14. L-arabinose transport via proton symport
   L-Arabinose [extracellular space] + H+ [extracellular space] => L-Arabinose [cytosol] + H+ [cytosol]
   Genes: CLOINNGCF_009876385_21925
   MetaNetX MNXR95936

15. L-ascorbate transport via PEP:Pyr PTS
   L-Ascorbate [extracellular space] + Phosphoenolpyruvate [cytosol] => L-ascorbate-6-phosphate [cytosol] + Pyruvate [cytosol]
   Genes: CLOINNGCF_009876385_06110 and CLOINNGCF_009876385_06115 and CLOINNGCF_009876385_08830 and CLOINNGCF_009876385_12480

16. L-aspartate transport via ABC system, EC 3.6.3.21
   L-Aspartate [extracellular space] + ATP [cytosol] + H2O [cytosol] => ADP [cytosol] + L-Aspartate [cytosol] + H+ [cytosol] + Phosphate [cytosol]
   Genes: CLOINNGCF_009876385_03235 or CLOINNGCF_009876385_07435 or CLOINNGCF_009876385_10175 or CLOINNGCF_009876385_10180 or (CLOINNGCF_009876385_00545 and CLOINNGCF_009876385_07430)
   Rhea 29039, 29040; MetaNetX MNXR96103

17. Biotin ABC transporter
   ATP [cytosol] + Biotin [extracellular space] + H2O [cytosol] => ADP [cytosol] + Biotin [cytosol] + H+ [cytosol] + Phosphate [cytosol]
   Genes: CLOINNGCF_009876385_10140 and CLOINNGCF_009876385_18155 and CLOINNGCF_009876385_18160 and CLOINNGCF_009876385_18165

18. Calcium efflux  via ABC system, EC 3.6.3.8
   ATP [cytosol] + Calcium [cytosol] + H2O [cytosol] => ADP [cytosol] + Calcium [extracellular space] + H+ [cytosol] + Phosphate [cytosol]
   Genes: CLOINNGCF_009876385_07175
   Rhea 18105, 18106; MetaNetX MNXR96435

19. Cadmium transport out via ABC system, EC 3.6.3.3, 3.6.3.46
   ATP [cytosol] + Cadmium [cytosol] + H2O [cytosol] => ADP [cytosol] + Cadmium [extracellular space] + H+ [cytosol] + Phosphate [cytosol]
   Genes: CLOINNGCF_009876385_03140
   Rhea 12132, 12133; MetaNetX MNXR96495

20. Choline sulfate transport in via ABC system
   ATP [cytosol] + Choline sulfate [extracellular space] + H2O [cytosol] => ADP [cytosol] + Choline sulfate [cytosol] + H+ [cytosol] + Phosphate [cytosol]
   Genes: CLOINNGCF_009876385_15555 or CLOINNGCF_009876385_16700
   MetaNetX MNXR96706

21. L-cysteine transport via ABC system, EC 3.6.3.21
   ATP [cytosol] + L-Cysteine [extracellular space] + H2O [cytosol] => ADP [cytosol] + L-Cysteine [cytosol] + H+ [cytosol] + Phosphate [cytosol]
   Genes: CLOINNGCF_009876385_03235 or CLOINNGCF_009876385_07435 or CLOINNGCF_009876385_10175 or CLOINNGCF_009876385_10180 or CLOINNGCF_009876385_16580
   Rhea 29783, 29784; MetaNetX MNXR97025

22. D-alanine transport via proton symport
   D-Alanine [extracellular space] + H+ [extracellular space] => D-Alanine [cytosol] + H+ [cytosol]
   Genes: CLOINNGCF_009876385_03120 or CLOINNGCF_009876385_20960
   Rhea 28903, 28904; MetaNetX MNXR97135

23. Dipeptide transport via ABC system  ala asp
   Ala L asp L [extracellular space] + ATP [cytosol] + H2O [cytosol] => ADP [cytosol] + Ala L asp L [cytosol] + H+ [cytosol] + Phosphate [cytosol]
   Genes: CLOINNGCF_009876385_01905 and CLOINNGCF_009876385_01965 and CLOINNGCF_009876385_01970 and CLOINNGCF_009876385_01975
   Rhea 37263, 37264; MetaNetX MNXR97467

24. Dipeptide transport via ABC system  gly glu
   ATP [cytosol] + Gly glu L [extracellular space] + H2O [cytosol] => ADP [cytosol] + Gly glu L [cytosol] + H+ [cytosol] + Phosphate [cytosol]
   Genes: CLOINNGCF_009876385_01905 and CLOINNGCF_009876385_01965 and CLOINNGCF_009876385_01970 and CLOINNGCF_009876385_01975
   MetaNetX MNXR97468

25. Dipeptide transport via ABC system  met ala
   ATP [cytosol] + H2O [cytosol] + Met L ala L C8H16N2O3S [extracellular space] => ADP [cytosol] + H+ [cytosol] + Met L ala L C8H16N2O3S [cytosol] + Phosphate [cytosol]
   Genes: CLOINNGCF_009876385_01905 and CLOINNGCF_009876385_01965 and CLOINNGCF_009876385_01970 and CLOINNGCF_009876385_01975
   MetaNetX MNXR97470

26. Dipeptide transport via ABC system  gly asp
   ATP [cytosol] + Gly asp L [extracellular space] + H2O [cytosol] => ADP [cytosol] + Gly asp L [cytosol] + H+ [cytosol] + Phosphate [cytosol]
   Genes: CLOINNGCF_009876385_01905 and CLOINNGCF_009876385_01965 and CLOINNGCF_009876385_01970 and CLOINNGCF_009876385_01975
   MetaNetX MNXR142734

27. Dipeptide transport via ABC system  gly pro L
   ATP [cytosol] + Gly pro L C7H12N2O3 [extracellular space] + H2O [cytosol] => ADP [cytosol] + Gly pro L C7H12N2O3 [cytosol] + H+ [cytosol] + Phosphate [cytosol]
   Genes: CLOINNGCF_009876385_01905 and CLOINNGCF_009876385_01965 and CLOINNGCF_009876385_01970 and CLOINNGCF_009876385_01975
   MetaNetX MNXR97472

28. Dipeptide transport via ABC system  cgly
   ATP [cytosol] + Cys Gly [extracellular space] + H2O [cytosol] => ADP [cytosol] + Cys Gly [cytosol] + H+ [cytosol] + Phosphate [cytosol]
   Genes: CLOINNGCF_009876385_01905 and CLOINNGCF_009876385_01965 and CLOINNGCF_009876385_01970 and CLOINNGCF_009876385_01975
   MetaNetX MNXR96656

29. Dipeptide transport via ABC system  ala glu
   Ala L glu L [extracellular space] + ATP [cytosol] + H2O [cytosol] => ADP [cytosol] + Ala L glu L [cytosol] + H+ [cytosol] + Phosphate [cytosol]
   Genes: CLOINNGCF_009876385_01905 and CLOINNGCF_009876385_01965 and CLOINNGCF_009876385_01970 and CLOINNGCF_009876385_01975
   MetaNetX MNXR97474

30. Dipeptide transport via ABC system  gly asn
   ATP [cytosol] + Gly asn L [extracellular space] + H2O [cytosol] => ADP [cytosol] + Gly asn L [cytosol] + H+ [cytosol] + Phosphate [cytosol]
   Genes: CLOINNGCF_009876385_01905 and CLOINNGCF_009876385_01965 and CLOINNGCF_009876385_01970 and CLOINNGCF_009876385_01975
   MetaNetX MNXR97479

31. D-serine transport via proton symport
   H+ [extracellular space] + D-Serine [extracellular space] => H+ [cytosol] + D-Serine [cytosol]
   Genes: CLOINNGCF_009876385_03120
   MetaNetX MNXR97798

32. Iron (II) transport via ABC system
   ATP [cytosol] + Fe2+ [extracellular space] + H2O [cytosol] => ADP [cytosol] + Fe2+ [cytosol] + H+ [cytosol] + Phosphate [cytosol]
   Genes: CLOINNGCF_009876385_05045 or CLOINNGCF_009876385_06720 or CLOINNGCF_009876385_10310 or CLOINNGCF_009876385_14340 or (CLOINNGCF_009876385_06720 and CLOINNGCF_009876385_06725)
   MetaNetX MNXR99504

33. Iron (III) transport via ABC system, EC 3.6.3.30
   ATP [cytosol] + Iron (Fe3+) [extracellular space] + H2O [cytosol] => ADP [cytosol] + Iron (Fe3+) [cytosol] + H+ [cytosol] + Phosphate [cytosol]
   Genes: CLOINNGCF_009876385_01425 or CLOINNGCF_009876385_01430 or CLOINNGCF_009876385_01435 or CLOINNGCF_009876385_18200 or (CLOINNGCF_009876385_01425 and CLOINNGCF_009876385_01430) or (CLOINNGCF_009876385_01425 and CLOINNGCF_009876385_01435) or (CLOINNGCF_009876385_01430 and CLOINNGCF_009876385_01435) or (CLOINNGCF_009876385_01425 and CLOINNGCF_009876385_01430 and CLOINNGCF_009876385_01435)
   Rhea 12332, 12333; MetaNetX MNXR99525

34. Iron  III  dicitrate transport via ABC system
   ATP [cytosol] + 2 Citrate [extracellular space] + Iron (Fe3+) [extracellular space] + H2O [cytosol] => ADP [cytosol] + 2 Citrate [cytosol] + Iron (Fe3+) [cytosol] + H+ [cytosol] + Phosphate [cytosol]
   Genes: CLOINNGCF_009876385_01425 or CLOINNGCF_009876385_01435 or (CLOINNGCF_009876385_01425 and CLOINNGCF_009876385_01435)
   MetaNetX MNXR99538

35. D-fructose transport via PEP:Pyr PTS
   D-Fructose [extracellular space] + Phosphoenolpyruvate [cytosol] => D-Fructose 1-phosphate [cytosol] + Pyruvate [cytosol]
   Genes: CLOINNGCF_009876385_13605 or CLOINNGCF_009876385_14240 or (CLOINNGCF_009876385_03935 and CLOINNGCF_009876385_03940) or (CLOINNGCF_009876385_06085 and CLOINNGCF_009876385_10105) or (CLOINNGCF_009876385_11500 and CLOINNGCF_009876385_11505) or (CLOINNGCF_009876385_11675 and CLOINNGCF_009876385_11680) or (CLOINNGCF_009876385_02310 and CLOINNGCF_009876385_02315 and CLOINNGCF_009876385_06760) or (CLOINNGCF_009876385_08830 and CLOINNGCF_009876385_10290 and CLOINNGCF_009876385_12480) or (CLOINNGCF_009876385_08830 and CLOINNGCF_009876385_10295 and CLOINNGCF_009876385_12480) or (CLOINNGCF_009876385_08830 and CLOINNGCF_009876385_10300 and CLOINNGCF_009876385_12480) or (CLOINNGCF_009876385_08830 and CLOINNGCF_009876385_11825 and CLOINNGCF_009876385_12480) or (CLOINNGCF_009876385_08830 and CLOINNGCF_009876385_12480 and CLOINNGCF_009876385_13610) or (CLOINNGCF_009876385_08830 and CLOINNGCF_009876385_12480 and CLOINNGCF_009876385_14240) or (CLOINNGCF_009876385_00485 and CLOINNGCF_009876385_00490 and CLOINNGCF_009876385_00495 and CLOINNGCF_009876385_00505) or (CLOINNGCF_009876385_07910 and CLOINNGCF_009876385_10970 and CLOINNGCF_009876385_14075 and CLOINNGCF_009876385_22125) or (CLOINNGCF_009876385_11070 and CLOINNGCF_009876385_16820 and CLOINNGCF_009876385_17500 and CLOINNGCF_009876385_18350) or (CLOINNGCF_009876385_08830 and CLOINNGCF_009876385_10965 and CLOINNGCF_009876385_12480 and CLOINNGCF_009876385_18460 and CLOINNGCF_009876385_18470)
   MetaNetX MNXR99661

36. Galactitol transport via PEP:Pyr PTS
   Galactitol [extracellular space] + Phosphoenolpyruvate [cytosol] => Galactitol 1-phosphate [cytosol] + Pyruvate [cytosol]
   Genes: (CLOINNGCF_009876385_08830 and CLOINNGCF_009876385_12480) or (CLOINNGCF_009876385_04120 and CLOINNGCF_009876385_04130 and CLOINNGCF_009876385_12035) or (CLOINNGCF_009876385_04120 and CLOINNGCF_009876385_10785 and CLOINNGCF_009876385_12040) or (CLOINNGCF_009876385_05870 and CLOINNGCF_009876385_12035 and CLOINNGCF_009876385_17120) or (CLOINNGCF_009876385_04120 and CLOINNGCF_009876385_08830 and CLOINNGCF_009876385_12035 and CLOINNGCF_009876385_12480 and CLOINNGCF_009876385_17120)
   MetaNetX MNXR100018

37. D-glucosamine transport via PEP:Pyr PTS
   D-Glucosamine [extracellular space] + Phosphoenolpyruvate [cytosol] => D-Glucosamine 6-phosphate [cytosol] + Pyruvate [cytosol]
   Genes: CLOINNGCF_009876385_14385 or CLOINNGCF_009876385_18130 or (CLOINNGCF_009876385_08830 and CLOINNGCF_009876385_12480) or (CLOINNGCF_009876385_08830 and CLOINNGCF_009876385_12480 and CLOINNGCF_009876385_22170)
   MetaNetX MNXR100034

38. D-glucose transport via ABC system, EC 3.6.3.17
   ATP [cytosol] + D-Glucose [extracellular space] + H2O [cytosol] => ADP [cytosol] + D-Glucose [cytosol] + H+ [cytosol] + Phosphate [cytosol]
   Genes: CLOINNGCF_009876385_22035 or (CLOINNGCF_009876385_04030 and CLOINNGCF_009876385_21635 and CLOINNGCF_009876385_21640)
   MetaNetX MNXR100236

39. D-glucose transport via PEP:Pyr PTS
   D-Glucose [extracellular space] + Phosphoenolpyruvate [cytosol] => D-Glucose 6-phosphate [cytosol] + Pyruvate [cytosol]
   Genes: CLOINNGCF_009876385_12820 or CLOINNGCF_009876385_15105 or CLOINNGCF_009876385_16520 or CLOINNGCF_009876385_18130 or (CLOINNGCF_009876385_12810 and CLOINNGCF_009876385_13995) or (CLOINNGCF_009876385_08830 and CLOINNGCF_009876385_10290 and CLOINNGCF_009876385_12480) or (CLOINNGCF_009876385_08830 and CLOINNGCF_009876385_10295 and CLOINNGCF_009876385_12480) or (CLOINNGCF_009876385_08830 and CLOINNGCF_009876385_10300 and CLOINNGCF_009876385_12480) or (CLOINNGCF_009876385_08830 and CLOINNGCF_009876385_11525 and CLOINNGCF_009876385_12480) or (CLOINNGCF_009876385_08830 and CLOINNGCF_009876385_10280 and CLOINNGCF_009876385_11525 and CLOINNGCF_009876385_12480)
   MetaNetX MNXR100237

40. L-glutamine transport via ABC system, EC 3.6.3.21
   ATP [cytosol] + L-Glutamine [extracellular space] + H2O [cytosol] => ADP [cytosol] + L-Glutamine [cytosol] + H+ [cytosol] + Phosphate [cytosol]
   Genes: CLOINNGCF_009876385_03235 or CLOINNGCF_009876385_07435 or CLOINNGCF_009876385_10175 or CLOINNGCF_009876385_10180 or CLOINNGCF_009876385_16580
   Rhea 29895, 29896; MetaNetX MNXR100258

41. L-glutamate transport via ABC system, EC 3.6.3.21
   ATP [cytosol] + L-Glutamate [extracellular space] + H2O [cytosol] => ADP [cytosol] + L-Glutamate [cytosol] + H+ [cytosol] + Phosphate [cytosol]
   Genes: CLOINNGCF_009876385_03235 or CLOINNGCF_009876385_07435 or CLOINNGCF_009876385_10175 or CLOINNGCF_009876385_10180 or (CLOINNGCF_009876385_00545 and CLOINNGCF_009876385_07430)
   Rhea 29035, 29036; MetaNetX MNXR100299

42. Na+/glutamate symport
   L-Glutamate [extracellular space] + Sodium [extracellular space] => L-Glutamate [cytosol] + Sodium [cytosol]
   Genes: CLOINNGCF_009876385_18175
   Rhea 29031, 29032; MetaNetX MNXR100285

43. Glycine betaine transport via ABC system
   ATP [cytosol] + Glycine betaine [extracellular space] + H2O [cytosol] => ADP [cytosol] + Glycine betaine [cytosol] + H+ [cytosol] + Phosphate [cytosol]
   Genes: CLOINNGCF_009876385_04565 or CLOINNGCF_009876385_15555 or CLOINNGCF_009876385_16700 or (CLOINNGCF_009876385_00020 and CLOINNGCF_009876385_00025 and CLOINNGCF_009876385_15555)
   Rhea 32783, 32784; MetaNetX MNXR100314

44. Sn-Glycerol 3-phosphate transport via ABC system, EC 3.6.3.20
   ATP [cytosol] + Glycerol 3-phosphate [extracellular space] + H2O [cytosol] => ADP [cytosol] + Glycerol 3-phosphate [cytosol] + H+ [cytosol] + Phosphate [cytosol]
   Genes: CLOINNGCF_009876385_04030
   Rhea 21668, 21669; MetaNetX MNXR100320

45. Gly-Cys ABC transporters
   ATP [cytosol] + Gly-Cys [extracellular space] + H2O [cytosol] => ADP [cytosol] + Gly-Cys [cytosol] + Phosphate [cytosol]

46. Dipeptide transport via ABC system gly-gln
   ATP [cytosol] + Gly-Gln [extracellular space] + H2O [cytosol] => ADP [cytosol] + Gly-Gln [cytosol] + H+ [cytosol] + Phosphate [cytosol]

47. Tripeptide transport
   ATP [cytosol] + Glycine-glycine-glutamine tripeptide [extracellular space] + H2O [cytosol] => ADP [cytosol] + Glycine-glycine-glutamine tripeptide [cytosol] + H+ [cytosol] + Phosphate [cytosol]

48. Gly-Leu ABC transporters
   ATP [cytosol] + Gly-Leu [extracellular space] + H2O [cytosol] => ADP [cytosol] + Gly-Leu [cytosol] + Phosphate [cytosol]

49. Dipeptide transport via ABC system gly-met
   ATP [cytosol] + Gly-Met [extracellular space] + H2O [cytosol] => ADP [cytosol] + Gly-Met [cytosol] + H+ [cytosol] + Phosphate [cytosol]

50. Gly-Phe ABC transporters
   ATP [cytosol] + Gly-Phe [extracellular space] + H2O [cytosol] => ADP [cytosol] + Gly-Phe [cytosol] + Phosphate [cytosol]

51. Gly-Try ABC transporters
   ATP [cytosol] + Gly-Tyr [extracellular space] + H2O [cytosol] => ADP [cytosol] + Gly-Tyr [cytosol] + Phosphate [cytosol]

52. Glutathione transport
   ATP [cytosol] + Reduced glutathione [extracellular space] + H2O [cytosol] => ADP [cytosol] + Reduced glutathione [cytosol] + H+ [cytosol] + Phosphate [cytosol]
   Genes: CLOINNGCF_009876385_00545 or CLOINNGCF_009876385_08805 or CLOINNGCF_009876385_16580

53. H2s transport (diffusion)
   Hydrogen sulfide [cytosol] <=> Hydrogen sulfide [extracellular space]
   Genes: none (spontaneous)
   MetaNetX MNXR100494

54. L-histidine transport via ABC system, EC 3.6.3.21
   ATP [cytosol] + H2O [cytosol] + L-Histidine [extracellular space] => ADP [cytosol] + H+ [cytosol] + L-Histidine [cytosol] + Phosphate [cytosol]
   Genes: CLOINNGCF_009876385_03235 or CLOINNGCF_009876385_07435 or CLOINNGCF_009876385_10175 or CLOINNGCF_009876385_10180
   Rhea 29891, 29892; MetaNetX MNXR100644

55. Hydroquinone transport inout via proton symport
   H+ [extracellular space] + Hydroquinone [extracellular space] <=> H+ [cytosol] + Hydroquinone [cytosol]
   MetaNetX MNXR100703

56. L-isoleucine transport via ABC system
   ATP [cytosol] + H2O [cytosol] + L-Isoleucine [extracellular space] => ADP [cytosol] + H+ [cytosol] + L-Isoleucine [cytosol] + Phosphate [cytosol]
   Genes: CLOINNGCF_009876385_03235 or CLOINNGCF_009876385_07435 or CLOINNGCF_009876385_10175 or CLOINNGCF_009876385_10180 or (CLOINNGCF_009876385_01985 and CLOINNGCF_009876385_01990 and CLOINNGCF_009876385_01995 and CLOINNGCF_009876385_02000 and CLOINNGCF_009876385_02005)
   Rhea 29819, 29820; MetaNetX MNXR100821

57. L isoleucine reversible transport via proton symport
   H+ [extracellular space] + L-Isoleucine [extracellular space] => H+ [cytosol] + L-Isoleucine [cytosol]
   Genes: CLOINNGCF_009876385_19960 or CLOINNGCF_009876385_22025 or (CLOINNGCF_009876385_22020 and CLOINNGCF_009876385_22025)
   MetaNetX MNXR100822

58. Inositol transport in via ABC transport
   ATP [cytosol] + H2O [cytosol] + Myo-Inositol [extracellular space] => ADP [cytosol] + H+ [cytosol] + Myo-Inositol [cytosol] + Phosphate [cytosol]
   Genes: CLOINNGCF_009876385_22035
   MetaNetX MNXR100846

59. Isethionate transport via ABC system
   ATP [cytosol] + H2O [cytosol] + Isethionate [extracellular space] => ADP [cytosol] + H+ [cytosol] + Isethionate [cytosol] + Phosphate [cytosol]
   Genes: CLOINNGCF_009876385_00395
   MetaNetX MNXR100880

60. Potassium ABC transporter, EC 3.6.3.10, 3.6.3.12
   ATP [cytosol] + H2O [cytosol] + Potassium [extracellular space] => ADP [cytosol] + H+ [cytosol] + Potassium [cytosol] + Phosphate [cytosol]
   Genes: CLOINNGCF_009876385_06425 or (CLOINNGCF_009876385_06415 and CLOINNGCF_009876385_06420)
   Rhea 16777, 16778; MetaNetX MNXR100657

61. Potassium transport via uniport (facilitated diffusion)
   Potassium [extracellular space] <=> Potassium [cytosol]
   Genes: CLOINNGCF_009876385_06390 or CLOINNGCF_009876385_20385 or (CLOINNGCF_009876385_06395 and CLOINNGCF_009876385_06400)
   Rhea 29463, 29464; MetaNetX MNXR100950

Subsystem: Transport